One subsystem of KBase model GCF_000178875.2, a genome-scale metabolic model of Shewanella baltica OS678: 12 reactions and 15 genes.
The model file names no subsystems; reactions are grouped by the subsystem or pathway that their identifiers have in BiGG, VMH, KEGG or MetaCyc, so a group may be only a fragment of its pathway.

- Phosphate + Oxaloacetate + H+ ⇌ H2O + CO2 + Phosphoenolpyruvate in the cytosol. phosphate:oxaloacetate carboxy-lyase (adding phosphate;phosphoenolpyruvate-forming) (EC 4.1.1.31), encoded by ppc [SBAL678_RS44730].
- Oxaloacetate + H+ → CO2 + Pyruvate in the cytosol. oxaloacetate carboxy-lyase (pyruvate-forming) (EC 1.1.1.38, 1.1.1.40, 4.1.1.112), encoded by SBAL678_RS29120 or oadA [SBAL678_RS29125] or SBAL678_RS29130.
- 2 Cytochrome c3+ + D-Lactate ⇌ Pyruvate + 2 H+ + 2 Cytochrome c2+ in the cytosol. (R)-Lactate:ferricytochrome-c 2-oxidoreductase (EC 1.1.2.4), encoded by SBAL678_RS41760.
- H2O + ATP + Pyruvate → Phosphate + AMP + Phosphoenolpyruvate + 3 H+ in the cytosol. ATP:pyruvate,water phosphotransferase (EC 2.7.9.2), encoded by ppsA [SBAL678_RS36370].
- NAD + D-Lactate ⇌ NADH + Pyruvate + H+ in the cytosol. (R)-Lactate:NAD+ oxidoreductase (EC 1.1.1.28), encoded by SBAL678_RS41760.
- Acetyl-CoA + Formate ⇌ CoA + Pyruvate in the cytosol. Acetyl-CoA:formate C-acetyltransferase (EC 2.3.1.54), encoded by pflB [SBAL678_RS37305] or pflA [SBAL678_RS37310].
- H2O + Acetylphosphate → Phosphate + Acetate + H+ in the cytosol. Acetyl phosphate phosphohydrolase (EC 3.6.1.7), encoded by SBAL678_RS35940.
- H2O + (R)-S-Lactoylglutathione → GSH + H+ + D-Lactate in the cytosol. (R)-S-Lactoylglutathione hydrolase (EC 3.1.2.6), encoded by gloB [SBAL678_RS33645].
- (R)-S-Lactoylglutathione ⇌ GSH + 2-Oxopropanal in the cytosol. (R)-S-Lactoylglutathione methylglyoxal-lyase (isomerizing) (EC 4.4.1.5), encoded by gloA [SBAL678_RS33865] and SBAL678_RS41005.
- H2O + Acetyl-CoA + Glyoxalate → CoA + H+ + L-Malate in the cytosol. acetyl-CoA:glyoxylate C-acetyltransferase (thioester-hydrolysing, carboxymethyl-forming) (EC 2.3.3.9, 4.1.3.2), encoded by aceB [SBAL678_RS30210].
- NAD + L-Malate → NADH + CO2 + Pyruvate in the cytosol. (S)-malate:NAD+ oxidoreductase (decarboxylating) (EC 1.1.1.38, 1.1.1.39), encoded by SBAL678_RS42420.
- NADP + L-Malate → NADPH + CO2 + Pyruvate in the cytosol. (S)-Malate:NADP+ oxidoreductase(oxaloacetate-decarboxylating) (EC 1.1.1.40), encoded by SBAL678_RS25935.

Genes: SBAL678_RS41760, ppsA, ppc, SBAL678_RS29120, oadA, SBAL678_RS29130, SBAL678_RS42420, SBAL678_RS35940, SBAL678_RS25935, gloB, pflB, pflA, aceB, gloA, SBAL678_RS41005

Subsystem: Pyruvate metabolism